One subsystem of AGORA2 Enterococcus faecalis str C 19315 led 1b pp SCV, a genome-scale metabolic model of Enterococcus faecalis str C 19315 led 1b pp SCV, version 2.01: 11 reactions and 1 gene.

reaction | equation | compartment | EC | gene rule | PMID
Cobinamide adenyltransferase | ATP + Cobinamide + proton ⇌ Adenosyl cobinamide + triphosphate(5-) | cytosol | 2.5.1.17 | - | -
Adenosyl cobinamide kinase | Adenosyl cobinamide + ATP → Adenosyl cobinamide phosphate + ADP + proton | cytosol | 2.7.1.156 | - | -
Adenosyl cobinamide phosphate guanyltransferase | Adenosyl cobinamide phosphate + GTP + proton → Adenosine-GDP-cobinamide + Diphosphate | cytosol | 2.7.1.156 | - | -
Adenosylcobalamin 5-phosphate synthase | Adenosine-GDP-cobinamide + N1-(alpha-D-ribosyl)-5,6-dimethylbenzimidazole → Adenosylcobalamin + GMP + proton | cytosol | 3.1.3.73 | - | -
Oxygen Independent coproporphyrinogen-III oxidase | 2 S-Adenosyl-L-methionine + Coproporphyrinogen III → 2 Carbon dioxide + 2 5-Deoxyadenosine + 2 L-methionine + Protoporphyrinogen IX | cytosol | 1.3.99.22 | - | -
protoporphyrinogen oxidase (anaerobic) | 3 Fumarate + Protoporphyrinogen IX → Protoporphyrin + 3 Succinate | cytosol | 1.3.3.4 | - | -
cob(I)yrinic acid a,c-diamide adenosyltransferase | ATP + Cob(I)yrinate a,c diamide + proton → Adenosyl cobyrinate diamide + triphosphate(5-) | cytosol | 2.5.1.17 | 1151192.3.540_31.peg | -
alpha-ribazole 5-phosphate phosphatase | N1-(5-Phospho-alpha-D-ribosyl)-5,6-dimethylbenzimidazole + Water → hydrogenphosphate + N1-(alpha-D-ribosyl)-5,6-dimethylbenzimidazole | cytosol | 3.1.3.- | - | -
uroporphyrinogen methyltransferase | 2 S-Adenosyl-L-methionine + Uroporphyrinogen III → 2 S-Adenosyl-L-homocysteine + dihydrosirohydrochlorin + proton | cytosol | 2.1.1.107 | - | -
sirohydrochlorin dehydrogenase (NAD) | dihydrosirohydrochlorin + Nicotinamide adenine dinucleotide → proton + Nicotinamide adenine dinucleotide - reduced + sirohydrochlorin | cytosol | 1.3.1.76, 2.1.1.107 | - | -
sirohydrochlorin ferrochelatase | Fe2+ + sirohydrochlorin → 3 proton + Siroheme | cytosol | 2.1.1.107, 1.3.1.76, 4.99.1.4 | - | -

Subsystem: Vitamin B12 metabolism